Glycolysis / Gluconeogenesis in Corynebacterium jeddahense JCB
Subsystem of EMBL GEMs Corynebacterium jeddahense JCB, a genome-scale metabolic model of Corynebacterium jeddahense JCB. It holds 22 reactions and 27 genes.
The model file names no subsystems; reactions are grouped by the subsystem or pathway that their identifiers have in BiGG, VMH, KEGG or MetaCyc, so a group may be only a fragment of its pathway.

1. Alcohol dehydrogenase (ethanol, NADP) (ALCD2y), EC 1.1.1.1, 1.1.1.184, 1.1.1.2
   Ethanol + NADP+ <-> Acetaldehyde + H+ + NADPH  (cytosol)
   Genes: WP_042409426.1

2. Enolase (ENO), EC 4.2.1.11
   D-Glycerate 2-phosphate <-> H2O + Phosphoenolpyruvate  (cytosol)
   Genes: WP_042408460.1

3. Pyruvate kinase (PYK), EC 2.7.1.40
   ADP + H+ + Phosphoenolpyruvate -> ATP + Pyruvate  (cytosol)
   Genes: WP_042404988.1

4. L-lactate dehydrogenase (LDH_L), EC 1.1.1.27
   L-Lactate + NAD+ <-> H+ + NADH + Pyruvate  (cytosol)
   Genes: WP_042408354.1

5. Pyruvate dehydrogenase (PDH), EC 2.3.1.12
   CoA + NAD+ + Pyruvate -> Acetyl-CoA + CO2 + NADH  (cytosol)
   Genes: WP_042405609.1 and WP_042408837.1 and WP_081764623.1

6. Fructose-bisphosphate aldolase (FBA), EC 4.1.2.13
   D-Fructose 1,6-bisphosphate <-> Dihydroxyacetone phosphate + Glyceraldehyde 3-phosphate  (cytosol)
   Genes: WP_042405508.1

7. Triose-phosphate isomerase (TPI), EC 5.3.1.1
   Dihydroxyacetone phosphate <-> Glyceraldehyde 3-phosphate  (cytosol)
   Genes: WP_042404786.1

8. Glyceraldehyde-3-phosphate dehydrogenase (GAPD), EC 1.2.1.59
   Glyceraldehyde 3-phosphate + NAD+ + Phosphate <-> 3-Phospho-D-glyceroyl phosphate + H+ + NADH  (cytosol)
   Genes: WP_042404791.1 or WP_042405392.1

9. Phosphoglycerate kinase (PGK), EC 2.7.2.3
   3-Phospho-D-glycerate + ATP <-> 3-Phospho-D-glyceroyl phosphate + ADP  (cytosol)
   Genes: WP_042404788.1

10. Fructose-bisphosphatase (FBP), EC 3.1.3.11
   D-Fructose 1,6-bisphosphate + H2O -> D-Fructose 6-phosphate + Phosphate  (cytosol)
   Genes: WP_042406467.1

11. Glucose-6-phosphate isomerase (PGI), EC 5.3.1.9
   D-Glucose 6-phosphate <-> D-Fructose 6-phosphate  (cytosol)
   Genes: WP_074432553.1

12. Glycine-cleavage complex (GCCc), EC 1.8.1.4
   NAD+ + Dihydrolipolprotein -> H+ + NADH + Lipoylprotein  (cytosol)

13. PEPCK re (PEPCK_re), EC 4.1.1.32
   GTP + Oxaloacetate -> CO2 + GDP + Phosphoenolpyruvate  (cytosol)
   Genes: WP_042406271.1 or WP_070507295.1

14. Phosphoglycerate mutase (PGM), EC 5.4.2.12
   D-Glycerate 2-phosphate <-> 3-Phospho-D-glycerate  (cytosol)
   Genes: WP_042405070.1 or WP_042405595.1 or WP_042406550.1 or WP_042408815.1

15. Glucose-6-phosphate phosphatase (G6PP), EC 3.1.3.9
   D-Glucose 6-phosphate + H2O -> D-Glucose + Phosphate  (cytosol)
   Genes: WP_042405874.1 or WP_052333717.1

16. Hexokinase (D-glucose:ATP) (HEX1), EC 2.7.1.2
   ATP + D-Glucose -> ADP + D-Glucose 6-phosphate + H+  (cytosol)
   Genes: WP_042409617.1

17. 1,4-alpha-glucan branching enzyme (glycogen -> bglycogen) (GLBRAN2), EC 2.4.1.18
   Glycogen -> Branching glycogen  (cytosol)
   Genes: WP_042408712.1

18. Glycogen phosphorylase (GLCP2), EC 2.4.1.1
   Branching glycogen + Phosphate -> D-Glucose 1-phosphate  (cytosol)
   Genes: WP_042404978.1

19. Glucose-1-phosphate adenylyltransferase (GLGC), EC 2.7.7.27
   ATP + D-Glucose 1-phosphate + H+ -> ADPglucose + Diphosphate  (cytosol)
   Genes: WP_042405649.1

20. Glycogen synthase (ADPGlc) (GLCS1), EC 2.4.1.21
   ADPglucose -> ADP + Glycogen + H+  (cytosol)

21. Glycogen phosphorylase (GLCP)
   Glycogen + Phosphate -> D-Glucose 1-phosphate  (cytosol)
   Genes: WP_042404978.1 or WP_042408712.1

22. Glycogen debranching enzyme (bglycogen -> glycogen) (GLDBRAN2), EC 2.4.1.18
   Branching glycogen -> Glycogen  (cytosol)
   Genes: WP_042404999.1

Genes: WP_042409426.1, WP_042408460.1, WP_042405508.1, WP_042406467.1, WP_042405874.1, WP_052333717.1, WP_042404791.1, WP_042405392.1, WP_042408712.1, WP_042404978.1, WP_042404999.1, WP_042405649.1, WP_042409617.1, WP_042408354.1, WP_042405609.1, WP_042408837.1, WP_081764623.1, WP_042406271.1, WP_070507295.1, WP_074432553.1, WP_042404788.1, WP_042405070.1, WP_042405595.1, WP_042406550.1, WP_042408815.1, WP_042404988.1, WP_042404786.1